Naphthalene degradation in Fructilactobacillus lindneri DSM 20690 = JCM 11027
Subsystem of Lactobacillus lindneri DSM 20690 = JCM 11027 (Tjmoutinho/Lactobacillus), a genome-scale metabolic model of Fructilactobacillus lindneri DSM 20690 = JCM 11027. It holds 7 reactions and 5 genes.
The model file names no subsystems; reactions are grouped by the subsystem or pathway that their identifiers have in BiGG, VMH, KEGG or MetaCyc, so a group may be only a fragment of its pathway.

- H2O + NAD + 3-Methylsalicylaldehyde ⇌ NADH + 2 H+ + 3-Methylsalicylate in the cytosol. rxn04723 (EC 1.2.1.-), encoded by 1122148_._5_._peg_._1326.
- NAD + (2-Naphthyl)methanol ⇌ NADH + H+ + 2-Naphthaldehyde in the cytosol. (2-naphthyl)methanol:NAD+ oxidoreductase (EC 1.1.1.1), encoded by 1122148_._5_._peg_._143 or 1122148_._5_._peg_._144 or 1122148_._5_._peg_._145 or 1122148_._5_._peg_._349.
- H2O + NAD + 2-Naphthaldehyde ⇌ NADH + 2 H+ + 2-Naphthoic acid in the cytosol. rxn04737 (EC 1.2.1.-), encoded by 1122148_._5_._peg_._1326.
- H2O + NAD + Salicylaldehyde ⇌ NADH + 2 H+ + SALC in the cytosol. salicylaldehyde:NAD+ oxidoreductase (EC 1.2.1.-, 1.2.1.65), encoded by 1122148_._5_._peg_._1326.
- NAD + 1-Naphthalenemethanol ⇌ NADH + H+ + 1-Naphthaldehyde in the cytosol. 1-hydroxymethylnaphthalene:NAD+ oxidoreductase (EC 1.1.1.1), encoded by 1122148_._5_._peg_._143 or 1122148_._5_._peg_._144 or 1122148_._5_._peg_._145 or 1122148_._5_._peg_._349.
- H2O + NAD + 1-Naphthaldehyde ⇌ NADH + 2 H+ + 1-Naphthoic acid in the cytosol. rxn04727 (EC 1.2.1.-), encoded by 1122148_._5_._peg_._1326.
- H2O + NAD + 4-Hydroxymethylsalicylaldehyde ⇌ NADH + 2 H+ + 4-Hydroxymethylsalicylate in the cytosol. rxn04744 (EC 1.2.1.-), encoded by 1122148_._5_._peg_._1326.